# Cardiolipin Biosynthesis CL(i-14:0/21:0/21:0/i-24:0) (PW254896)

Organism: Homo sapiens
Category: Metabolic

## Description
Cardiolipin (CL) is an important component of the inner mitochondrial membrane where it constitutes about 20% of the total lipid composition. It is essential for the optimal function of numerous enzymes that are involved in mitochondrial energy metabolism (Wikipedia). Cardiolipin biosynthesis occurs mainly in the mitochondria, but there also exists an alternative synthesis route for CDP-diacylglycerol that takes place in the endoplasmic reticulum. This second route may supplement this pathway. All membrane-localized enzymes are coloured dark green in the image. First, dihydroxyacetone phosphate (or glycerone phosphate) from glycolysis is used by the cytosolic enzyme glycerol-3-phosphate dehydrogenase [NAD(+)] to synthesize sn-glycerol 3-phosphate. Second, the mitochondrial outer membrane enzyme glycerol-3-phosphate acyltransferase esterifies an acyl-group to the sn-1 position of sn-glycerol 3-phosphate to form 1-acyl-sn-glycerol 3-phosphate (lysophosphatidic acid or LPA). Third, the enzyme 1-acyl-sn-glycerol-3-phosphate acyltransferase converts LPA into phosphatidic acid (PA or 1,2-diacyl-sn-glycerol 3-phosphate) by esterifying an acyl-group to the sn-2 position of the glycerol backbone. PA is then transferred to the inner mitochondrial membrane to continue cardiolipin synthesis. Fourth, magnesium-dependent phosphatidate cytidylyltransferase catalyzes the conversion of PA into CDP-diacylglycerol. Fifth, CDP-diacylglycerol--glycerol-3-phosphate 3-phosphatidyltransferase synthesizes phosphatidylglycerophosphate (PGP). Sixth, phosphatidylglycerophosphatase and protein-tyrosine phosphatase dephosphorylates PGP to form phosphatidylglycerol (PG). Last, cardiolipin synthase catalyzes the synthesis of cardiolipin by transferring a phosphatidyl group from a second CDP-diacylglycerol to PG. It requires a divalent metal cation cofactor.

## Reactions among these elements
1. Dihydroxyacetone phosphate + NADH => Glycerol 3-phosphate + NAD; enzyme: Glycerol-3-phosphate dehydrogenase [NAD(+)], cytoplasmic (GPD1)
2. Isotetradecanoyl-CoA + Glycerol 3-phosphate => Coenzyme A + LysoPA(i-14:0/0:0); enzyme: Glycerol-3-phosphate acyltransferase (GPAM)

## Proteins
Glycerol-3-phosphate dehydrogenase [NAD(+)], cytoplasmic (GPD1, P21695); 1-Acyl-sn-glycerol-3-phosphate acyltransferase epsilon (AGPAT5, Q9NUQ2); Phosphatidate cytidylyltransferase 2 (CDS2, O95674); CDP-diacylglycerol--glycerol-3-phosphate 3-phosphatidyltransferase, mitochondrial (PGS1, Q32NB8); Phosphatidylglycerophosphatase and protein-tyrosine phosphatase 1 (PTPMT1, Q8WUK0); Cardiolipin synthase (CRLS1, Q9UJA2); Glycerol-3-phosphate acyltransferase

## Genes in the diagram
GPAM

## Metabolites
Coenzyme A; Cytidine monophosphate; Cytidine triphosphate; Dihydroxyacetone phosphate; Glycerol 3-phosphate; Heneicosanoyl-CoA; Hydrogen Ion; Isotetradecanoyl-CoA; LysoPA(i-14:0/0:0); NAD; NADH; PG(16:0/16:0); Phosphate; Pyrophosphate; Water

## References
PMID 16678169, PMID 21173190, PMID 22409430, PMID 18238778